One subsystem of 1496.3127.PATRIC.KEGGprot.bhi (csbl/cdifficile_diet_interactions), a genome-scale metabolic model of an organism or community that the file does not name: 17 reactions and 24 genes.
The model file names no subsystems; reactions are grouped by the subsystem or pathway that their identifiers have in BiGG, VMH, KEGG or MetaCyc, so a group may be only a fragment of its pathway.
Identifiers like abra:BN85314460 are KEGG genes, often of other species, which seem to stand in for this genome's matching genes.

- Chitobiose + H2O ⇌ 2 N-Acetyl-beta-D-glucosamine in the cytosol. chitobiose N-acetylglucosaminohydrolase (EC 3.2.1.52), encoded by abra:BN85314460.
- N-Acetyl-beta-D-glucosamine + Protein N-pros-phosphohistidine ⇌ N-Acetyl-D-glucosamine 6-phosphate + Protein histidine in the cytosol. Protein-N(pai)-phosphohistidine:sugar N(pai)-phosphotransferase (EC 2.7.1.69), encoded by cdc:CD196_2881.
- H2O + N-Acetyl-D-glucosamine 6-phosphate ⇌ Acetate + D-Glucosamine phosphate in the cytosol. N-Acetyl-D-glucosamine-6-phosphate amidohydrolase (EC 3.5.1.25), encoded by cdc:CD196_3229 or cdc:CD196_0886 or mrub:DEO27_009135 or tto:Thethe_02000.
- GLUM + ATP ⇌ D-Glucosamine phosphate + ADP + H+ in the cytosol. Atp:D-Glucosamine 6-Phosphotransferase (EC 2.7.1.1, 2.7.1.8), encoded by palb:EJC50_28960 or soh:D1869_12900.
- H2O + D-Glucosamine phosphate ⇌ NH3 + 6-O-phosphonato-beta-D-fructofuranose in the cytosol. D-Glucosamine-6-Phosphate Aminohydrolase (Ketol Isomerizing) (EC 3.5.99.6), encoded by cdc:CD196_0887.
- D-Glucosamine phosphate ⇌ D-Glucosamine1-phosphate in the cytosol. Phosphoglucosamine Mutase (EC 5.4.2.10), encoded by cdc:CD196_0131.
- Acetyl-CoA + D-Glucosamine1-phosphate → CoA + H+ + N-Acetyl-D-glucosamine1-phosphate in the cytosol. Glucosamine-1-Phosphate N-Acetyltransferase (EC 2.3.1.157), encoded by cdc:CD196_3306.
- N-Acetyl-D-glucosamine1-phosphate + UTP ⇌ PPi + UDP-N-acetylglucosamine in the cytosol. Udp-N-Acetylglucosamine Diphosphorylase (EC 2.7.7.23), encoded by cdc:CD196_3306.
- UDP-N-acetylglucosamine + Phosphoenolpyruvate → UDP-N-acetylglucosamine enolpyruvate + Phosphate in the cytosol. Phosphoenolpyruvate:Udp-N-Acetyl-D-Glucosamine 1-Carboxyvinyl-Transferase (EC 2.5.1.7), encoded by pdc:CDIF630_00239.
- NADP + UDP-MurNAc ⇌ NADPH + H+ + UDP-N-acetylglucosamine enolpyruvate in the cytosol. UDP-N-acetylmuramate:NADP+ oxidoreductase (EC 1.1.1.158, 1.3.1.98), encoded by cdf:CD630_34020.
- UDP-MurNAc + NAD ⇌ NADH + H+ + UDP-N-acetylglucosamine enolpyruvate in the cytosol. UDP-N-acetylmuramate:NADP+ oxidoreductase (EC 1.1.1.158, 1.3.1.98), encoded by cdf:CD630_34020.
- UDP-N-acetylglucosamine → UDP-2-acetamido-2,6-dideoxy-beta-L-arabino-4-hexulose + H2O in the cytosol. Udp-N-Acetylglucosamine Hydro-Lyase (Inverting; Udp-2-Acetamido-2,6-Dideoxy-Beta-L-Arabino-Hexos-4-Ulose-Forming) (EC 4.2.1.115), encoded by gah:GAH_01467.
- UDP-N-acetylglucosamine ⇌ UDP-N-acetyl-D-mannosamine in the cytosol. UDP-N-acetyl-D-glucosamine 2-epimerase (EC 5.1.3.14), encoded by cdc:CD196_0909.
- N-Acetyl-D-glucosamine 6-phosphate ⇌ N-Acetylmannosamine 6-phosphate in the cytosol. N-Acetyl-D-glucosamine 6-phosphate 2-epimerase (EC 5.1.3.9), encoded by len:LEP3755_23670 or noe:CLI64_15455 or cdf:CD630_22410.
- 2-acetamido-3-O-[(1R)-1-carboxylatoethyl]-2-deoxy-6-O-phosphonato-beta-D-glucopyranose + H2O ⇌ D-Lactate + N-Acetyl-D-glucosamine 6-phosphate in the cytosol. N-Acetylmuramate 6-Phosphate Hydro-Lyase (N-Acetyl-D-Glucosamine 6-Phosphate Forming) (EC 4.2.1.126), encoded by cdc:CD196_2834.
- N-Acetylmuramate + Protein N-pros-phosphohistidine ⇌ 2-acetamido-3-O-[(1R)-1-carboxylatoethyl]-2-deoxy-6-O-phosphonato-beta-D-glucopyranose + Protein histidine in the cytosol. Protein-N(pai)-phosphohistidine:sugar N(pai)-phosphotransferase (EC 2.7.1.69), encoded by cdc:CD196_2815 or cdc:CD196_2894 or cdc:CD196_2357 or cdc:CD196_2845.
- 5-acetamido-3,5-dideoxy-D-glycero-beta-D-galacto-non-2-ulopyranosonate ⇌ N-Acetyl-D-mannosamine + Pyruvate in the cytosol. N-Acetylneuraminate pyruvate-lyase (N-acetyl-D-mannosamine-forming) (EC 4.1.3.3), encoded by cdf:CD630_22400.

Genes: abra:BN85314460, pdc:CDIF630_00239, palb:EJC50_28960, soh:D1869_12900, cdc:CD196_2881, gah:GAH_01467, cdc:CD196_3229, cdc:CD196_0886, mrub:DEO27_009135, tto:Thethe_02000, cdc:CD196_0887, cdc:CD196_2815, cdc:CD196_2894, cdc:CD196_2357, cdc:CD196_2845, len:LEP3755_23670, noe:CLI64_15455, cdf:CD630_22410, cdc:CD196_2834, cdc:CD196_0131, cdc:CD196_3306, cdf:CD630_34020, cdc:CD196_0909, cdf:CD630_22400

Subsystem: Amino sugar and nucleotide sugar metabolism